Biosynthesis of secondary metabolites - Phenylobacterium montanum (part 2 of 3)
KEGG pathway caul01110
Organism: Phenylobacterium montanum (Prokaryotes > Bacteria > Alphaproteobacteria > Phenylobacterium)
Genes are placed on KEGG's reference pathway by orthology. The organism may not use every step.

## Pantothenate biosynthesis, valine/L-aspartate => pantothenate (module M00119, partly present)
4. New starting compound: L-Aspartate <=> beta-Alanine. Reaction R00489. No gene is listed for this step.
5. (R)-Pantoate + beta-Alanine <=> Pantothenate. ATP + (R)-Pantoate + beta-Alanine <=> AMP + Diphosphate + Pantothenate (R02473, EC 6.3.2.1). Catalysed by pantoate--beta-alanine ligase: KCG34_21755.

## C10-C20 isoprenoid biosynthesis, bacteria (module M00364, partly present)
1. Dimethylallyl diphosphate + Isopentenyl diphosphate <=> Geranyl diphosphate. Dimethylallyl diphosphate + Isopentenyl diphosphate <=> Diphosphate + Geranyl diphosphate (R01658, EC 2.5.1.1). Catalysed by farnesyl diphosphate synthase: KCG34_08840, KCG34_22705.
2. Geranyl diphosphate + Isopentenyl diphosphate <=> trans,trans-Farnesyl diphosphate. Geranyl diphosphate + Isopentenyl diphosphate <=> Diphosphate + trans,trans-Farnesyl diphosphate (R02003, EC 2.5.1.10). Catalysed by farnesyl diphosphate synthase: KCG34_08840, KCG34_22705.
3. trans,trans-Farnesyl diphosphate + Isopentenyl diphosphate <=> Geranylgeranyl diphosphate. Reaction R02061. No gene is listed for this step.

## Further reactions
  3-Oxo-OPC8-CoA <=> OPC6-CoA. OPC6-CoA + Acetyl-CoA <=> CoA + 3-Oxo-OPC8-CoA (R07891, EC 2.3.1.16). Catalysed by acetyl-CoA acyltransferase: KCG34_06155, KCG34_09475, KCG34_21635.
  3-Oxo-OPC6-CoA <=> OPC4-CoA. OPC4-CoA + Acetyl-CoA <=> CoA + 3-Oxo-OPC6-CoA (R07895, EC 2.3.1.16). Catalysed by acetyl-CoA acyltransferase: KCG34_06155, KCG34_09475, KCG34_21635.
  3-Oxo-OPC4-CoA <=> (+)-7-Isojasmonic acid CoA. (+)-7-Isojasmonic acid CoA + Acetyl-CoA <=> CoA + 3-Oxo-OPC4-CoA (R07899, EC 2.3.1.16). Catalysed by acetyl-CoA acyltransferase: KCG34_06155, KCG34_09475, KCG34_21635.
  Geranylgeranyl diphosphate <=> Prephytoene diphosphate. 2 Geranylgeranyl diphosphate <=> Diphosphate + Prephytoene diphosphate (R02065, EC 2.5.1.32). Catalysed by 15-cis-phytoene synthase: KCG34_23570.
  Prephytoene diphosphate <=> 15-cis-Phytoene. Prephytoene diphosphate <=> Diphosphate + 15-cis-Phytoene (R04218, EC 2.5.1.32). Catalysed by 15-cis-phytoene synthase: KCG34_23570.
  Acetyl-CoA <=> Acetoacetyl-CoA. 2 Acetyl-CoA <=> CoA + Acetoacetyl-CoA (R00238, EC 2.3.1.16, 2.3.1.9). Catalysed by acetyl-CoA C-acetyltransferase: KCG34_02055, KCG34_04345, KCG34_06155, KCG34_06275, KCG34_06310, KCG34_09255, KCG34_09475, KCG34_18625, KCG34_20770, KCG34_21260, KCG34_21635.
  trans-Anhydromevalonate 5-phosphate <=> Isopentenyl phosphate. trans-Anhydromevalonate 5-phosphate <=> Isopentenyl phosphate + CO2 (R12895, EC 4.1.1.126). Catalysed by flavin prenyltransferase: KCG34_16105.
  2-Phosphoglycolate <=> Glycolate. 2-Phosphoglycolate + H2O <=> Glycolate + Orthophosphate (R01334, EC 3.1.3.18). Catalysed by phosphoglycolate phosphatase: KCG34_02020.
  Glycolate + Oxygen <=> Glyoxylate + Hydrogen peroxide (R00475, EC 1.1.3.15). Catalysed by glycolate dehydrogenase FAD-linked subunit: KCG34_09745; glycolate dehydrogenase FAD-binding subunit: KCG34_09750; glycolate dehydrogenase iron-sulfur subunit: glcF (KCG34_09755).
  Glycine <=> L-Serine. 5,10-Methylenetetrahydrofolate + Glycine + H2O <=> Tetrahydrofolate + L-Serine (R00945, EC 2.1.2.1). Catalysed by glycine hydroxymethyltransferase: KCG34_03595, KCG34_03990.
  Hydroxypyruvate <=> D-Glycerate. D-Glycerate + NAD+ <=> Hydroxypyruvate + NADH + H+ (R01388, EC 1.1.1.26). Catalysed by glyoxylate reductase: KCG34_15795.
  Glycine <=> Ammonia. Glycine + Tetrahydrofolate + NAD+ <=> 5,10-Methylenetetrahydrofolate + Ammonia + CO2 + NADH + H+ (R01221, EC 1.4.1.27). Catalysed by glycine cleavage system P protein (glycine dehydrogenase) subunit 1: gcvPA (KCG34_22140); glycine cleavage system P protein (glycine dehydrogenase) subunit 2: gcvPB (KCG34_22135); dihydrolipoyl dehydrogenase: lpdA (KCG34_02970), KCG34_17240; glycine cleavage system T protein (aminomethyltransferase): gcvT (KCG34_22150); glycine cleavage system H protein: gcvH (KCG34_22145).
  GTP <=> 2,5-Diamino-6-(5-phospho-D-ribosylamino)pyrimidin-4(3H)-one. GTP + 4 H2O <=> Formate + 2,5-Diamino-6-(5-phospho-D-ribosylamino)pyrimidin-4(3H)-one + 2 Orthophosphate (R00425, EC 3.5.4.25). Catalysed by 3,4-dihydroxy 2-butanone 4-phosphate synthase / GTP cyclohydrolase II: ribB (KCG34_10150).
  D-Ribulose 5-phosphate <=> L-3,4-Dihydroxybutan-2-one 4-phosphate. D-Ribulose 5-phosphate <=> L-3,4-Dihydroxybutan-2-one 4-phosphate + Formate (R07281, EC 4.1.99.12). Catalysed by 3,4-dihydroxy 2-butanone 4-phosphate synthase / GTP cyclohydrolase II: ribB.
  5-Amino-6-(1-D-ribitylamino)uracil + L-3,4-Dihydroxybutan-2-one 4-phosphate <=> 6,7-Dimethyl-8-(D-ribityl)lumazine. 5-Amino-6-(1-D-ribitylamino)uracil + L-3,4-Dihydroxybutan-2-one 4-phosphate <=> 6,7-Dimethyl-8-(D-ribityl)lumazine + 2 H2O + Orthophosphate (R04457, EC 2.5.1.78). Catalysed by 6,7-dimethyl-8-ribityllumazine synthase: KCG34_03585.
  Riboflavin <=> FMN. ATP + Riboflavin <=> ADP + FMN (R00549, EC 2.7.1.26). Catalysed by riboflavin kinase / FMN adenylyltransferase: KCG34_10600, KCG34_21965.
  FMN <=> FAD. ATP + FMN <=> Diphosphate + FAD (R00161, EC 2.7.7.2). Catalysed by riboflavin kinase / FMN adenylyltransferase: KCG34_10600, KCG34_21965.
  Demethylmenaquinol <=> Menaquinol. Demethylmenaquinol + S-Adenosyl-L-methionine <=> Menaquinol + S-Adenosyl-L-homocysteine (R09736, EC 2.1.1.163). Catalysed by demethylmenaquinone methyltransferase / 2-methoxy-6-polyprenyl-1,4-benzoquinol methylase: ubiE.
  3,4-Dihydroxy-L-phenylalanine <=> 4,5-seco-Dopa. 3,4-Dihydroxy-L-phenylalanine + Oxygen <=> 4,5-seco-Dopa (R08836, EC 1.13.11.-). Catalysed by 4,5-DOPA dioxygenase extradiol: ygiD (KCG34_04455).
  D-Mannose 6-phosphate <=> D-Mannose 1-phosphate (R01818, EC 5.4.2.8). Catalysed by phosphomannomutase / phosphoglucomutase: KCG34_16985.
  Glycine <=> 5-Aminolevulinate. Succinyl-CoA + Glycine <=> 5-Aminolevulinate + CoA + CO2 (R00830, EC 2.3.1.37). Catalysed by 5-aminolevulinate synthase: hemA (KCG34_03605).
  Anthraniloyl-CoA <=> 2-Methylquinolin-4-ol. Anthraniloyl-CoA + 2 Malonyl-CoA <=> 2-Methylquinolin-4-ol + 3 CO2 + 3 CoA (R12049, EC 2.3.1.-). Catalysed by acyl carrier protein: KCG34_02485, KCG34_03705.
  Indoleglycerol phosphate <=> Indole. Indoleglycerol phosphate <=> Indole + D-Glyceraldehyde 3-phosphate (R02340, EC 4.2.1.20). Catalysed by tryptophan synthase alpha chain: trpA; tryptophan synthase beta chain: trpB.
  L-Methionine <=> S-Adenosyl-L-methionine. Orthophosphate + Diphosphate + S-Adenosyl-L-methionine <=> ATP + L-Methionine + H2O (R00177, EC 2.5.1.6). Catalysed by S-adenosylmethionine synthetase: metK (KCG34_15150).
  L-Tryptophan <=> Tryptamine. L-Tryptophan <=> Tryptamine + CO2 (R00685, EC 4.1.1.105, 4.1.1.28). Catalysed by aromatic-L-amino-acid/L-tryptophan decarboxylase: KCG34_12965.
  L-Tryptophan <=> 7-Chloro-L-tryptophan. L-Tryptophan + FADH2 + Cl- + Oxygen + H+ <=> 7-Chloro-L-tryptophan + FAD + 2 H2O (R09570, EC 1.14.19.9). Catalysed by tryptophan 7-halogenase: KCG34_03255, KCG34_05880, KCG34_07995, KCG34_10965, KCG34_25110.
  Prephenate <=> Phenylpyruvate. Prephenate <=> Phenylpyruvate + H2O + CO2 (R01373, EC 4.2.1.51). Catalysed by prephenate dehydratase: KCG34_18480.
  Phenylpyruvate <=> L-Phenylalanine. L-Phenylalanine + 2-Oxoglutarate <=> Phenylpyruvate + L-Glutamate (R00694, EC 2.6.1.1, 2.6.1.9). Catalysed by aspartate aminotransferase: KCG34_09085; histidinol-phosphate aminotransferase: KCG34_17815.
  L-Arogenate <=> L-Tyrosine. L-Arogenate + NAD+ <=> L-Tyrosine + CO2 + NADH + H+ (R00732, EC 1.3.1.43). Catalysed by cyclohexadieny/prephenate dehydrogenase: KCG34_17810.
  L-Arogenate <=> L-Phenylalanine. L-Arogenate <=> L-Phenylalanine + H2O + CO2 (R00691, EC 4.2.1.51). Catalysed by prephenate dehydratase: KCG34_18480.
  L-Glutamate + L-Cysteine => gamma-L-Glutamyl-L-cysteine. ATP + L-Glutamate + L-Cysteine <=> ADP + Orthophosphate + gamma-L-Glutamyl-L-cysteine (R00894, EC 6.3.2.2). Catalysed by glutamate---cysteine ligase: KCG34_20115.
  trans,trans-Farnesyl diphosphate <=> di-trans,poly-cis-Undecaprenyl diphosphate. trans,trans-Farnesyl diphosphate + 8 Isopentenyl diphosphate <=> di-trans,poly-cis-Undecaprenyl diphosphate + 8 Diphosphate (R06447, EC 2.5.1.31). Catalysed by undecaprenyl diphosphate synthase: uppS (KCG34_01065).
  trans,trans-Farnesyl diphosphate <=> all-trans-Octaprenyl diphosphate. trans,trans-Farnesyl diphosphate + 5 Isopentenyl diphosphate <=> all-trans-Octaprenyl diphosphate + 5 Diphosphate (R09248, EC 2.5.1.90). Catalysed by octaprenyl-diphosphate synthase: KCG34_09095.
  Acyl-carrier protein + Malonyl-CoA <=> Malonyl-[acyl-carrier protein]. Malonyl-CoA + Acyl-carrier protein <=> CoA + Malonyl-[acyl-carrier protein] (R01626, EC 2.3.1.39). Catalysed by [acyl-carrier-protein] S-malonyltransferase: fabD (KCG34_03715).
  Acetyl-CoA <=> Malonyl-CoA. ATP + Acetyl-CoA + HCO3- <=> ADP + Orthophosphate + Malonyl-CoA (R00742, EC 6.4.1.2). Catalysed by acetyl-CoA carboxylase, biotin carboxylase subunit: accC (KCG34_24400); acetyl-CoA carboxylase carboxyl transferase subunit alpha: KCG34_19295; acetyl-CoA carboxylase carboxyl transferase subunit beta: KCG34_18690; acetyl-CoA carboxylase biotin carboxyl carrier protein: KCG34_24405.
  Acetaldehyde <=> Acetate. Acetaldehyde + NAD+ + H2O <=> Acetate + NADH + H+ (R00710, EC 1.2.1.3). Catalysed by aldehyde dehydrogenase (NAD+): KCG34_10695, KCG34_11275, KCG34_19845.
  Acetate <=> Acetyl-CoA. ATP + Acetate + CoA <=> AMP + Diphosphate + Acetyl-CoA (R00235, EC 6.2.1.1). Catalysed by acetyl-CoA synthetase: acs (KCG34_18285).
  Propanoyl-CoA + Acetyl-CoA <=> 2-Methylacetoacetyl-CoA. Propanoyl-CoA + Acetyl-CoA <=> CoA + 2-Methylacetoacetyl-CoA (R00927, EC 2.3.1.16). Catalysed by acetyl-CoA acyltransferase: KCG34_06155, KCG34_09475, KCG34_21635.
  cis-beta-D-Glucosyl-2-hydroxycinnamate <=> cis-2-Hydroxycinnamate. cis-beta-D-Glucosyl-2-hydroxycinnamate + H2O <=> cis-2-Hydroxycinnamate + D-Glucose (R04998, EC 3.2.1.21). Catalysed by beta-glucosidase: KCG34_03265, KCG34_04100, KCG34_07125, KCG34_08010, KCG34_10435, KCG34_10915, KCG34_11005, KCG34_12475, KCG34_25130; beta-glucosidase: KCG34_05535, KCG34_07090.
  Acetaldehyde <=> Acetate. Acetaldehyde + NADP+ + H2O <=> Acetate + NADPH + H+ (R00711, EC 1.2.1.-). Catalysed by aldehyde dehydrogenase: KCG34_07105.
  Malonyl-CoA <=> Dodecanoyl-[acyl-carrier protein]. Malonyl-CoA + Acetyl-CoA <=> Dodecanoyl-[acyl-carrier protein] (R11671). Catalysed by 3-oxoacyl-[acyl-carrier protein] reductase: fabG (KCG34_03710), KCG34_10160, KCG34_10205, KCG34_10280, KCG34_11705, KCG34_13285, KCG34_13925, KCG34_16555, KCG34_20370, KCG34_24930; enoyl-[acyl-carrier protein] reductase I: KCG34_15770; [acyl-carrier-protein] S-malonyltransferase: fabD.
  L-Aspartate <=> Oxaloacetate. L-Aspartate + 2-Oxoglutarate <=> Oxaloacetate + L-Glutamate (R00355, EC 2.6.1.1). Catalysed by aspartate aminotransferase: KCG34_09085.
  Pyruvate <=> Phosphoenolpyruvate. ATP + Pyruvate + H2O <=> AMP + Phosphoenolpyruvate + Orthophosphate (R00199, EC 2.7.9.2). Catalysed by pyruvate, water dikinase: ppsA (KCG34_17710).
  Pyruvate <=> Phosphoenolpyruvate. ATP + Pyruvate <=> ADP + Phosphoenolpyruvate (R00200, EC 2.7.1.40). Catalysed by pyruvate kinase: pyk (KCG34_15970).
  Pyruvate <=> Acetyl-CoA. Pyruvate + CoA + NAD+ <=> Acetyl-CoA + CO2 + NADH + H+ (R00209, EC 1.2.1.104). Catalysed by pyruvate dehydrogenase E1 component subunit alpha: pdhA (KCG34_02945); pyruvate dehydrogenase E1 component subunit beta: KCG34_02950; pyruvate dehydrogenase E1 component: KCG34_08560; dihydrolipoyl dehydrogenase: lpdA, KCG34_17240; pyruvate dehydrogenase E2 component (dihydrolipoyllysine-residue acetyltransferase): KCG34_02965, KCG34_11325, KCG34_12005.
  Pyruvate <=> Acetyl-CoA. 2 Reduced ferredoxin + Acetyl-CoA + CO2 + 2 H+ <=> 2 Oxidized ferredoxin + Pyruvate + CoA (R01196, EC 1.2.7.11). Catalysed by 2-oxoglutarate/2-oxoacid ferredoxin oxidoreductase subunit alpha: KCG34_19105; 2-oxoglutarate/2-oxoacid ferredoxin oxidoreductase subunit beta: KCG34_19110.
  Oxaloacetate <=> Phosphoenolpyruvate. GTP + Oxaloacetate <=> GDP + Phosphoenolpyruvate + CO2 (R00431, EC 4.1.1.32). Catalysed by phosphoenolpyruvate carboxykinase (GTP): KCG34_07475.
  Oxaloacetate <=> Phosphoenolpyruvate. ITP + Oxaloacetate <=> IDP + Phosphoenolpyruvate + CO2 (R00726, EC 4.1.1.32). Catalysed by phosphoenolpyruvate carboxykinase (GTP): KCG34_07475.
  4-Coumarate <=> 4-Hydroxystyrene. 4-Coumarate <=> 4-Hydroxystyrene + CO2 (R02952, EC 4.1.1.102). Catalysed by flavin prenyltransferase: KCG34_16105.
  Feruloyl-CoA <=> 4-Hydroxy-3-methoxyphenyl-beta-hydroxypropanoyl-CoA. Feruloyl-CoA + H2O <=> 4-Hydroxy-3-methoxyphenyl-beta-hydroxypropanoyl-CoA (R05772, EC 4.1.2.61). Catalysed by feruloyl-CoA hydratase/lyase: KCG34_00040.
  4-Hydroxy-3-methoxyphenyl-beta-hydroxypropanoyl-CoA <=> 4-Hydroxy-3-methoxy-benzaldehyde. 4-Hydroxy-3-methoxyphenyl-beta-hydroxypropanoyl-CoA <=> 4-Hydroxy-3-methoxy-benzaldehyde + Acetyl-CoA (R05773, EC 4.1.2.61). Catalysed by feruloyl-CoA hydratase/lyase: KCG34_00040.
  Sinapyl alcohol <=> Syringyl lignin (R03919, EC 1.11.1.21). Catalysed by catalase-peroxidase: katG (KCG34_05595).
  3,4-Dihydroxy-L-phenylalanine <=> Dopamine. 3,4-Dihydroxy-L-phenylalanine <=> Dopamine + CO2 (R02080, EC 4.1.1.28). Catalysed by aromatic-L-amino-acid/L-tryptophan decarboxylase: KCG34_12965.
  Dopamine <=> 3,4-Dihydroxyphenylacetaldehyde. Dopamine + H2O + Oxygen <=> 3,4-Dihydroxyphenylacetaldehyde + Ammonia + Hydrogen peroxide (R04300, EC 1.4.3.4). Catalysed by monoamine oxidase: KCG34_05095, KCG34_17385.
  L-Tyrosine <=> 3-(4-Hydroxyphenyl)pyruvate. L-Tyrosine + 2-Oxoglutarate <=> 3-(4-Hydroxyphenyl)pyruvate + L-Glutamate (R00734, EC 2.6.1.1, 2.6.1.9). Catalysed by aspartate aminotransferase: KCG34_09085; histidinol-phosphate aminotransferase: KCG34_17815.
  L-Tyrosine <=> Tyramine. L-Tyrosine <=> Tyramine + CO2 (R00736, EC 4.1.1.28). Catalysed by aromatic-L-amino-acid/L-tryptophan decarboxylase: KCG34_12965.
  Coniferyl alcohol <=> Guaiacyl lignin (R02596, EC 1.11.1.21). Catalysed by catalase-peroxidase: katG.
  4-Coumaryl alcohol <=> p-Hydroxyphenyl lignin (R04007, EC 1.11.1.21). Catalysed by catalase-peroxidase: katG.
  Dimethylallyl diphosphate <=> tRNA containing 6-isopentenyladenosine. Dimethylallyl diphosphate + tRNA adenine <=> Diphosphate + tRNA containing 6-isopentenyladenosine (R01122, EC 2.5.1.75). Catalysed by tRNA dimethylallyltransferase: miaA (KCG34_09175).
  Dimethylallyl diphosphate <=> 1-Hydroxy-2-methyl-2-butenyl 4-diphosphate. Dimethylallyl diphosphate + 2 Oxidized ferredoxin + H2O <=> 1-Hydroxy-2-methyl-2-butenyl 4-diphosphate + 2 Reduced ferredoxin + 2 H+ (R08210, EC 1.17.7.4). Catalysed by 4-hydroxy-3-methylbut-2-en-1-yl diphosphate reductase: ispH.
  Menaquinone <=> Menaquinol. Menaquinone + H+ + NADH <=> Menaquinol + NAD+ (R02964, EC 1.6.5.2). Catalysed by NAD(P)H dehydrogenase (quinone): KCG34_21140; NAD(P)H dehydrogenase (quinone): wrbA (KCG34_04575), KCG34_21535.
  Phylloquinol <=> Phylloquinone. Phylloquinone + NADH + H+ <=> Phylloquinol + NAD+ (R03816, EC 1.6.5.2). Catalysed by NAD(P)H dehydrogenase (quinone): KCG34_21140; NAD(P)H dehydrogenase (quinone): wrbA, KCG34_21535.
  Diacetyl <=> (S)-Acetoin. Diacetyl + NADH + H+ <=> (S)-Acetoin + NAD+ (R09078, EC 1.1.1.304). Catalysed by meso-butanediol dehydrogenase / (S,S)-butanediol dehydrogenase / diacetyl reductase: KCG34_08920.
  L-Valine <=> 3-Methyl-2-oxobutanoic acid. L-Valine + H2O + NAD+ <=> 3-Methyl-2-oxobutanoic acid + Ammonia + NADH + H+ (R01434, EC 1.4.1.9). Catalysed by leucine dehydrogenase: KCG34_07595.
  L-Isoleucine <=> (S)-3-Methyl-2-oxopentanoic acid. L-Isoleucine + NAD+ + H2O <=> (S)-3-Methyl-2-oxopentanoic acid + Ammonia + NADH + H+ (R02196, EC 1.4.1.9). Catalysed by leucine dehydrogenase: KCG34_07595.
  2-Oxoglutarate <=> Succinyl-CoA. 2 Reduced ferredoxin + Succinyl-CoA + CO2 + 2 H+ <=> 2 Oxidized ferredoxin + 2-Oxoglutarate + CoA (R01197, EC 1.2.7.11, 1.2.7.3). Catalysed by 2-oxoglutarate/2-oxoacid ferredoxin oxidoreductase subunit alpha: KCG34_19105; 2-oxoglutarate/2-oxoacid ferredoxin oxidoreductase subunit beta: KCG34_19110.
  2-Oxoglutarate <=> Succinyl-CoA. 2-Oxoglutarate + CoA + NAD+ <=> Succinyl-CoA + CO2 + NADH + H+ (R08549, EC 1.2.1.105). Catalysed by 2-oxoglutarate dehydrogenase E1 component: KCG34_17215; dihydrolipoyl dehydrogenase: lpdA, KCG34_17240; 2-oxoglutarate dehydrogenase E2 component (dihydrolipoamide succinyltransferase): odhB (KCG34_17220).
  L-Glutamate <=> 2-Oxoglutarate. 2 L-Glutamate + NADP+ <=> L-Glutamine + 2-Oxoglutarate + NADPH + H+ (R00114, EC 1.4.1.13). Catalysed by glutamate synthase (NADPH) large chain: gltB (KCG34_02415); glutamate synthase (NADPH) small chain: KCG34_02420.
  L-Glutamate <=> L-Glutamyl 5-phosphate. ATP + L-Glutamate <=> ADP + L-Glutamyl 5-phosphate (R00239, EC 2.7.2.11). Catalysed by glutamate 5-kinase: KCG34_15840.
  L-Glutamate <=> N-Acetyl-L-glutamate. Acetyl-CoA + L-Glutamate <=> CoA + N-Acetyl-L-glutamate (R00259, EC 2.3.1.1). Catalysed by glutamate N-acetyltransferase / amino-acid N-acetyltransferase: argJ (KCG34_21775); N-acetylglutamate synthase: KCG34_17895.
  N-Acetyl-L-glutamate <=> N-Acetyl-L-glutamate 5-phosphate. ATP + N-Acetyl-L-glutamate <=> ADP + N-Acetyl-L-glutamate 5-phosphate (R02649, EC 2.7.2.8). Catalysed by acetylglutamate kinase: argB (KCG34_21900).
  Uroporphyrinogen I <=> Coproporphyrinogen I. Uroporphyrinogen I <=> Coproporphyrinogen I + 4 CO2 (R04972, EC 4.1.1.37). Catalysed by uroporphyrinogen decarboxylase: KCG34_16405.
  Heme <=> Heme O. Heme + H2O + trans,trans-Farnesyl diphosphate <=> Heme O + Diphosphate (R07411, EC 2.5.1.141). Catalysed by heme o synthase: KCG34_19915.
  Heme O <=> Heme A. Heme O + H2O + 2 Acceptor <=> Heme A + 2 Reduced acceptor (R07412, EC 1.17.99.9). Catalysed by heme a synthase: KCG34_03505.
  3-Phospho-D-glycerate <=> 3-Phospho-D-glyceroyl phosphate. ATP + 3-Phospho-D-glycerate <=> ADP + 3-Phospho-D-glyceroyl phosphate (R01512, EC 2.7.2.3). Catalysed by phosphoglycerate kinase: KCG34_16085.
  3-Phospho-D-glycerate <=> 3-Phosphonooxypyruvate. 3-Phospho-D-glycerate + NAD+ <=> 3-Phosphonooxypyruvate + NADH + H+ (R01513, EC 1.1.1.95). Catalysed by D-3-phosphoglycerate dehydrogenase / 2-oxoglutarate reductase: KCG34_14080, KCG34_20965.
  L-Serine <=> Pyruvate. L-Serine <=> Pyruvate + Ammonia (R00220, EC 4.3.1.17, 4.3.1.19). Catalysed by L-serine dehydratase: KCG34_11510; threonine dehydratase: KCG34_00110, KCG34_08880, KCG34_14245.
  L-Serine <=> O-Phospho-L-serine. O-Phospho-L-serine + H2O <=> L-Serine + Orthophosphate (R00582, EC 3.1.3.3). Catalysed by phosphoserine phosphatase: serB (KCG34_09155).
  O-Phospho-L-serine <=> 3-Phosphonooxypyruvate. O-Phospho-L-serine + 2-Oxoglutarate <=> 3-Phosphonooxypyruvate + L-Glutamate (R04173, EC 2.6.1.52). Catalysed by phosphoserine aminotransferase: KCG34_14075.
  L-Serine <=> L-Cysteine. L-Serine + Hydrogen sulfide <=> L-Cysteine + H2O (R00891, EC 4.2.1.22). Catalysed by cystathionine beta-synthase: KCG34_24915.
  L-Serine <=> L-Cystathionine. L-Serine + L-Homocysteine <=> L-Cystathionine + H2O (R01290, EC 4.2.1.22). Catalysed by cystathionine beta-synthase: KCG34_24915.
  L-Cystathionine <=> L-Cysteine. L-Cystathionine + H2O <=> L-Cysteine + Ammonia + 2-Oxobutanoate (R01001, EC 4.4.1.1). Catalysed by cystathionine gamma-lyase: KCG34_24920.
  L-Cystathionine <=> L-Homocysteine. L-Cystathionine + H2O <=> L-Homocysteine + Ammonia + Pyruvate (R01286, EC 4.4.1.13). Catalysed by cysteine-S-conjugate beta-lyase: metC (KCG34_03400), KCG34_20575.
  L-Homocysteine <=> L-Methionine. 5-Methyltetrahydrofolate + L-Homocysteine <=> Tetrahydrofolate + L-Methionine (R00946, EC 2.1.1.13). Catalysed by 5-methyltetrahydrofolate--homocysteine methyltransferase: KCG34_13675, metH (KCG34_13680).
  2-(2'-Methylthio)ethylmalic acid <=> 3-(2'-Methylthio)ethylmalic acid (R08620, EC 4.2.1.170). Catalysed by 3-isopropylmalate/(R)-2-methylmalate dehydratase large subunit: KCG34_06700, leuC.
  2-Oxo-5-methylthiopentanoic acid <=> Homomethionine. 2-Oxo-5-methylthiopentanoic acid + L-Amino acid <=> Homomethionine + 2-Oxo acid (R08622, EC 2.6.1.-). Catalysed by branched-chain amino acid aminotransferase: KCG34_00200, KCG34_24950.
  2-Phospho-D-glycerate <=> Phosphoenolpyruvate. 2-Phospho-D-glycerate <=> Phosphoenolpyruvate + H2O (R00658, EC 4.2.1.11). Catalysed by enolase 1/2/3: eno (KCG34_01250), eno (KCG34_21820).
  2-Phospho-D-glycerate <=> 3-Phospho-D-glycerate (R01518, EC 5.4.2.11). Catalysed by 2,3-bisphosphoglycerate-dependent phosphoglycerate mutase: gpmA (KCG34_20980).
  Ammonia <=> L-Glutamine. L-Glutamine + H2O <=> L-Glutamate + Ammonia (R00256, EC 3.5.1.2, 6.3.5.5). Catalysed by carbamoyl-phosphate synthase large subunit: carB; carbamoyl-phosphate synthase small subunit: carA; phosphoribosylformylglycinamidine synthase subunit PurQ / glutaminase: purQ (KCG34_22590).
  L-Proline <=> (S)-1-Pyrroline-5-carboxylate. L-Proline + NAD+ <=> (S)-1-Pyrroline-5-carboxylate + NADH + H+ (R01248, EC 1.5.1.2). Catalysed by pyrroline-5-carboxylate reductase: KCG34_19750.
  L-Proline <=> (S)-1-Pyrroline-5-carboxylate. L-Proline + NADP+ <=> (S)-1-Pyrroline-5-carboxylate + NADPH + H+ (R01251, EC 1.5.1.2). Catalysed by pyrroline-5-carboxylate reductase: KCG34_19750.
  L-Proline <=> (S)-1-Pyrroline-5-carboxylate. L-Proline + Quinone <=> (S)-1-Pyrroline-5-carboxylate + Hydroquinone (R01253, EC 1.5.5.2). Catalysed by RHH-type transcriptional regulator, proline utilization regulon repressor / proline dehydrogenase / delta 1-pyrroline-5-carboxylate dehydrogenase: putA (KCG34_00815).
  ATP + Glycerol <=> ADP + sn-Glycerol 3-phosphate (R00847, EC 2.7.1.30). Catalysed by glycerol kinase: KCG34_02180, glpK (KCG34_08960).
  Links D-Glyceraldehyde and D-Glycerate. D-Glyceraldehyde + NAD+ + H2O <=> D-Glycerate + NADH + H+ (R01752, EC 1.2.1.3). Catalysed by aldehyde dehydrogenase (NAD+): KCG34_10695, KCG34_11275, KCG34_19845.
  Phosphatidate <=> CDP-diacylglycerol. CDP-diacylglycerol + H2O <=> CMP + Phosphatidate (R01797, EC 3.6.1.26). Catalysed by CDP-diacylglycerol pyrophosphatase: KCG34_14720.
  Phosphatidate <=> CDP-diacylglycerol. CTP + Phosphatidate <=> Diphosphate + CDP-diacylglycerol (R01799, EC 2.7.7.41). Catalysed by phosphatidate cytidylyltransferase: KCG34_01070, KCG34_17790.
  Phosphatidate <=> 1-Acyl-sn-glycerol 3-phosphate. Phosphatidate + CoA <=> 1-Acyl-sn-glycerol 3-phosphate + Acyl-CoA (R02241, EC 2.3.1.51). Catalysed by 1-acyl-sn-glycerol-3-phosphate acyltransferase: KCG34_17780, KCG34_17835.
  Phosphatidylcholine <=> 1,2-Diacyl-sn-glycerol. Phosphatidylcholine + H2O <=> 1,2-Diacyl-sn-glycerol + Choline phosphate (R01312, EC 3.1.4.3). Catalysed by phospholipase C: KCG34_05035.
  Phosphatidylethanolamine <=> 1,2-Diacyl-sn-glycerol. Phosphatidylethanolamine + H2O <=> 1,2-Diacyl-sn-glycerol + Ethanolamine phosphate (R02052, EC 3.1.4.3). Catalysed by phospholipase C: KCG34_05035.
  ADP <=> ATP. ATP + NDP <=> ADP + Nucleoside triphosphate (R00331, EC 2.7.4.6). Catalysed by nucleoside-diphosphate kinase: ndk (KCG34_03630).
  L-Glutamate 5-semialdehyde <=> L-Glutamyl 5-phosphate. L-Glutamate 5-semialdehyde + Orthophosphate + NADP+ <=> L-Glutamyl 5-phosphate + NADPH + H+ (R03313, EC 1.2.1.41). Catalysed by glutamate-5-semialdehyde dehydrogenase: KCG34_15835.
  N-Acetyl-L-glutamate 5-semialdehyde <=> N-Acetyl-L-glutamate 5-phosphate. N-Acetyl-L-glutamate 5-semialdehyde + Orthophosphate + NADP+ <=> N-Acetyl-L-glutamate 5-phosphate + NADPH + H+ (R03443, EC 1.2.1.38). Catalysed by N-acetyl-gamma-glutamyl-phosphate reductase: argC (KCG34_03490).
  L-Ornithine <=> Putrescine. L-Ornithine <=> Putrescine + CO2 (R00670, EC 4.1.1.17). Catalysed by ornithine decarboxylase: KCG34_21720.
  sn-Glycerol 3-phosphate <=> Glycerone phosphate. sn-Glycerol 3-phosphate + NAD+ <=> Glycerone phosphate + NADH + H+ (R00842, EC 1.1.1.94). Catalysed by glycerol-3-phosphate dehydrogenase (NAD(P)+): KCG34_18245.
  sn-Glycerol 3-phosphate <=> Glycerone phosphate. sn-Glycerol 3-phosphate + NADP+ <=> Glycerone phosphate + NADPH + H+ (R00844, EC 1.1.1.94). Catalysed by glycerol-3-phosphate dehydrogenase (NAD(P)+): KCG34_18245.
